One subsystem of KBase model GCF_000309885.1, a genome-scale metabolic model of Thermus oshimai JL-2: 4 reactions and 4 genes.
The model file names no subsystems; reactions are grouped by the subsystem or pathway that their identifiers have in BiGG, VMH, KEGG or MetaCyc, so a group may be only a fragment of its pathway.

1. nitrous-oxide:NAD+ oxidoreductase, EC 1.7.1.14
   NADH + H+ + 2 NO <-> H2O + NAD + Nitrous oxide  (cytosol)
   Genes: THEOS_RS05265 or THEOS_RS05260
   KEGG R02492

2. ammonia:ferricytochrome-c oxidoreductase, EC 1.7.2.2
   2 H2O + NH3 + 6 Cytochrome c3+ <-> 8 H+ + Nitrite + 6 Cytochrome c2+  (cytosol)
   Genes: THEOS_RS00820
   KEGG R05712

3. nitric-oxide:ferricytochrome-c oxidoreductase, EC 1.7.2.1
   H2O + Cytochrome c3+ + NO <-> 2 H+ + Nitrite + Cytochrome c2+  (cytosol)
   Genes: THEOS_RS05240
   KEGG R00783

4. carbonate hydro-lyase (carbon-dioxide-forming), EC 4.2.1.1
   H2O + CO2 -> H+ + H2CO3  (cytosol)
   KEGG R00132

Genes: THEOS_RS05265, THEOS_RS05260, THEOS_RS00820, THEOS_RS05240

Subsystem: Nitrogen metabolism